One subsystem of Path2Models BMID000000140510, a genome-scale metabolic model of Sulfobacillus acidophilus (strain TPY): 2 reactions and 1 gene.
The model assigns no subsystems; reactions are grouped by the KEGG pathway of their KEGG reaction, so a group may be only a fragment of its pathway. Arrows are two-way because the pipeline did not curate directions.

1. 4-fluoromuconolactone lactonohydrolase, EC 3.1.1.45
   H2O + 4-Fluoromuconolactone <-> 2 H(+) + maleylacetate + fluoride  (intracellular)
   Genes: TPY_1102

2. 5-fluoromuconolactone lactonohydrolase, EC 3.1.1.45
   H2O + 5-Fluoromuconolactone <-> 2 H(+) + maleylacetate + fluoride  (intracellular)
   Genes: TPY_1102

Subsystem: Fluorobenzoate degradation